Cardiolipin Biosynthesis CL(20:4(5Z,8Z,11Z,14Z)/22:5(4Z,7Z,10Z,13Z,16Z)/22:5(7Z,10Z,13Z,16Z,19Z)/22:5(7Z,10Z,13Z,16Z,19Z)) (SMP0072179, PW073195)

Organism: Mus musculus
Category: Metabolic

Description:
Cardiolipin (CL) is an important component of the inner mitochondrial membrane where it constitutes about 20% of the total lipid composition. It is essential for the optimal function of numerous enzymes that are involved in mitochondrial energy metabolism (Wikipedia). Cardiolipin biosynthesis occurs mainly in the mitochondria, but there also exists an alternative synthesis route for CDP-diacylglycerol that takes place in the endoplasmic reticulum. This second route may supplement this pathway. All membrane-localized enzymes are coloured dark green in the image. First, dihydroxyacetone phosphate (or glycerone phosphate) from glycolysis is used by the cytosolic enzyme glycerol-3-phosphate dehydrogenase [NAD(+)] to synthesize sn-glycerol 3-phosphate. Second, the mitochondrial outer membrane enzyme glycerol-3-phosphate acyltransferase esterifies an acyl-group to the sn-1 position of sn-glycerol 3-phosphate to form 1-acyl-sn-glycerol 3-phosphate (lysophosphatidic acid or LPA). Third, the enzyme 1-acyl-sn-glycerol-3-phosphate acyltransferase converts LPA into phosphatidic acid (PA or 1,2-diacyl-sn-glycerol 3-phosphate) by esterifying an acyl-group to the sn-2 position of the glycerol backbone. PA is then transferred to the inner mitochondrial membrane to continue cardiolipin synthesis. Fourth, magnesium-dependent phosphatidate cytidylyltransferase catalyzes the conversion of PA into CDP-diacylglycerol. Fifth, CDP-diacylglycerol--glycerol-3-phosphate 3-phosphatidyltransferase synthesizes phosphatidylglycerophosphate (PGP). Sixth, phosphatidylglycerophosphatase and protein-tyrosine phosphatase dephosphorylates PGP to form phosphatidylglycerol (PG). Last, cardiolipin synthase catalyzes the synthesis of cardiolipin by transferring a phosphatidyl group from a second CDP-diacylglycerol to PG. It requires a divalent metal cation cofactor.

Proteins:
Glycerol-3-phosphate acyltransferase 1, mitochondrial (Gpam, Q61586); Phosphatidylglycerophosphatase and protein-tyrosine phosphatase 1 (Ptpmt1, Q66GT5); CDP-diacylglycerol--glycerol-3-phosphate 3-phosphatidyltransferase, mitochondrial (Pgs1, Q8BHF7); Phosphatidate cytidylyltransferase 2 (Cds2, Q99L43); 1-acyl-sn-glycerol-3-phosphate acyltransferase epsilon (Agpat5, Q9D1E8); Cardiolipin synthase (CMP-forming) (Crls1, Q80ZM8); Glycerol-3-phosphate dehydrogenase [NAD(+)], cytoplasmic (Gpd1, P13707)

Metabolites:
Arachidonyl-CoA; CDP-DG(20:4(5Z,8Z,11Z,14Z)/22:5(4Z,7Z,10Z,13Z,16Z)); CDP-DG(22:5(7Z,10Z,13Z,16Z,19Z)/22:5(7Z,10Z,13Z,16Z,19Z)); CL(20:4(5Z,8Z,11Z,14Z)/22:5(4Z,7Z,10Z,13Z,16Z)/22:5(7Z,10Z,13Z,16Z,19Z)/22:5(7Z,10Z,13Z,16Z,19Z)); Coenzyme A; Cytidine monophosphate; Cytidine triphosphate; Dihydroxyacetone phosphate; Glycerol 3-phosphate; Hydrogen Ion; LPA(20:4(5Z,8Z,11Z,14Z)/0:0); NAD; NADH; Osbondoyl-CoA; PA(20:4(5Z,8Z,11Z,14Z)/22:5(4Z,7Z,10Z,13Z,16Z)); PG(20:4(5Z,8Z,11Z,14Z)/22:5(4Z,7Z,10Z,13Z,16Z)); PGP(20:4(5Z,8Z,11Z,14Z)/22:5(4Z,7Z,10Z,13Z,16Z)); Phosphate; Pyrophosphate; Water

Steps:
1. NADH + Dihydroxyacetone phosphate + Hydrogen Ion => NAD + Glycerol 3-phosphate; catalysed by Glycerol-3-phosphate dehydrogenase [NAD(+)], cytoplasmic (Gpd1)
2. Arachidonyl-CoA + Glycerol 3-phosphate => Coenzyme A + LPA(20:4(5Z,8Z,11Z,14Z)/0:0); catalysed by Glycerol-3-phosphate acyltransferase 1, mitochondrial (Gpam)
3. Osbondoyl-CoA + LPA(20:4(5Z,8Z,11Z,14Z)/0:0) => Coenzyme A + PA(20:4(5Z,8Z,11Z,14Z)/22:5(4Z,7Z,10Z,13Z,16Z)); catalysed by 1-acyl-sn-glycerol-3-phosphate acyltransferase epsilon (Agpat5)
4. Transport: PA(20:4(5Z,8Z,11Z,14Z)/22:5(4Z,7Z,10Z,13Z,16Z)) [Mitochondrial Outer Membrane] => PA(20:4(5Z,8Z,11Z,14Z)/22:5(4Z,7Z,10Z,13Z,16Z)) [Mitochondrial Inner Membrane]
5. Cytidine triphosphate + PA(20:4(5Z,8Z,11Z,14Z)/22:5(4Z,7Z,10Z,13Z,16Z)) => Pyrophosphate + CDP-DG(20:4(5Z,8Z,11Z,14Z)/22:5(4Z,7Z,10Z,13Z,16Z)); catalysed by Phosphatidate cytidylyltransferase 2 (Cds2); EC 2.7.7.41
6. Glycerol 3-phosphate + CDP-DG(20:4(5Z,8Z,11Z,14Z)/22:5(4Z,7Z,10Z,13Z,16Z)) => Cytidine monophosphate + PGP(20:4(5Z,8Z,11Z,14Z)/22:5(4Z,7Z,10Z,13Z,16Z)); catalysed by CDP-diacylglycerol--glycerol-3-phosphate 3-phosphatidyltransferase, mitochondrial (Pgs1); EC 2.7.8.5
7. Water + PGP(20:4(5Z,8Z,11Z,14Z)/22:5(4Z,7Z,10Z,13Z,16Z)) => PG(20:4(5Z,8Z,11Z,14Z)/22:5(4Z,7Z,10Z,13Z,16Z)) + Phosphate; catalysed by Phosphatidylglycerophosphatase and protein-tyrosine phosphatase 1 (Ptpmt1)
8. PG(20:4(5Z,8Z,11Z,14Z)/22:5(4Z,7Z,10Z,13Z,16Z)) + CDP-DG(22:5(7Z,10Z,13Z,16Z,19Z)/22:5(7Z,10Z,13Z,16Z,19Z)) => Cytidine monophosphate + CL(20:4(5Z,8Z,11Z,14Z)/22:5(4Z,7Z,10Z,13Z,16Z)/22:5(7Z,10Z,13Z,16Z,19Z)/22:5(7Z,10Z,13Z,16Z,19Z)); catalysed by Cardiolipin synthase (CMP-forming) (Crls1)

Linked pathways:
Glycolysis via Dihydroxyacetone phosphate